Escherichia_coli_str__K-12_substr__MG1655_SEED_model (cdanielmachado/carveme_paper): Biosynthesis of unsaturated fatty acids
Organism: Escherichia coli
10 reactions and 2 genes.
The model file names no subsystems; reactions are grouped by the subsystem or pathway that their identifiers have in BiGG, VMH, KEGG or MetaCyc, so a group may be only a fragment of its pathway.

1. rxn11726, EC 3.1.2.-
   H2O + (7Z,10Z,13Z,16Z)-Docosatetraenoyl-CoA ⇌ CoA + 2 H+ + Adrenic acid  (cytosol_0)
   Genes: yeiG or frmB

2. rxn11723, EC 3.1.2.-
   H2O + Nervonoyl-CoA ⇌ CoA + 2 H+ + Nervonic acid  (cytosol_0)
   Genes: yeiG or frmB

3. rxn11724, EC 3.1.2.-
   H2O + (7Z,10Z,13Z,16Z,19Z)-Docosapentaenoyl-CoA ⇌ CoA + 2 H+ + Docosapentaenoic acid  (cytosol_0)
   Genes: yeiG or frmB

4. rxn11721, EC 3.1.2.-
   H2O + Icosenoyl-CoA ⇌ CoA + 2 H+ + Icosenoic acid  (cytosol_0)
   Genes: frmB or yeiG

5. rxn11719, EC 3.1.2.-
   H2O + Behenoyl-CoA ⇌ CoA + H+ + Docosanoate  (cytosol_0)
   Genes: yeiG or frmB

6. rxn11722, EC 3.1.2.-
   H2O + Docosenoyl-CoA ⇌ CoA + 2 H+ + Erucic acid  (cytosol_0)
   Genes: frmB or yeiG

7. rxn11801, EC 3.1.2.-
   H2O + (13Z,16Z)-Docosadi-13,16-enoyl-CoA ⇌ CoA + 2 H+ + 13,16-Docosadienoic acid  (cytosol_0)
   Genes: frmB or yeiG

8. rxn11727, EC 3.1.2.-
   H2O + (11Z,14Z,17Z)-Icosatrienoyl-CoA ⇌ CoA + 2 H+ + ETA  (cytosol_0)
   Genes: frmB or yeiG

9. rxn11720, EC 3.1.2.-
   H2O + Lignoceroyl-CoA ⇌ CoA + 2 H+ + tetracosanoate  (cytosol_0)
   Genes: frmB or yeiG

10. rxn11725, EC 3.1.2.-
   H2O + (11Z,14Z)-Icosadienoyl-CoA ⇌ CoA + 2 H+ + Icosadienoic acid  (cytosol_0)
   Genes: yeiG or frmB

Genes: yeiG, frmB